Arginine and proline metabolism in Klebsiella pneumoniae UHKPC05
Subsystem of AGORA2 Klebsiella pneumoniae UHKPC05, a genome-scale metabolic model of Klebsiella pneumoniae UHKPC05, version 2.01. It holds 48 reactions and 100 genes.
Reactions are grouped by the subsystem they have in other AGORA2 strains.

reaction | equation | compartment | EC | gene rule | PMID
1P4H2CBXLAH: 1-Pyrroline-4-hydroxy-2-carboxylate aminohydrolase (decyclizing) | 1-Pyrroline-4-hydroxy-2-carboxylate + Water + proton <=> 2,5-Dioxopentanoate + Ammonium | cytoplasm | 3.5.4.22 | WP_004152032.1 or Y968_RS13500 | -
4HPROI: trans-4-Hydroxy-L-proline 2-epimerase | trans-4-hydroxy-L-proline <=> cis-4-Hydroxy-D-proline | cytoplasm | 5.1.1.8 | WP_002912648.1 | -
5DOAN: 5-deoxyadenosine nuclosidase | 5-Deoxyadenosine + Water => 5-deoxyribose + Adenine | cytoplasm | - | - | -
ACOCT: N-acetylornithine carbamoyltransferase | N(2)-acetyl-L-ornithine + Carbamoyl phosphate => N-Acetyl-L-citrulline + hydrogenphosphate | cytoplasm | 2.1.3.9 | Y968_RS04610 or Y968_RS07215 or WP_002913734.1 or WP_002893603.1 or WP_002916513.1 or WP_002895753.1 or WP_002893604.1 or WP_002895757.1 | -
ACONMT: Trans-aconitate methyltransferase | trans-Aconitate + S-Adenosyl-L-methionine => E-3-carboxy-2-pentenedioate 6-methyl ester + S-Adenosyl-L-homocysteine | cytoplasm | 2.1.1.144 | Y968_RS20490 or WP_004151628.1 | -
MBPAOMT: S-Adenosyl-L-methionine:[myelin-basic-protein]-arginine N-omega methyltransferase | S-Adenosyl-L-methionine + [Myeline basic protein] L-arginine <=> S-Adenosyl-L-homocysteine + proton + [Myeline basic protein] N(omega)-methyl-L-arginine | cytoplasm | - | WP_004151753.1 or WP_002894756.1 | -
ACOTA: acetylornithine transaminase | N(2)-acetyl-L-ornithine + 2-Oxoglutarate <=> 2-acetamido-5-oxopentanoate + L-glutamate | cytoplasm | 2.6.1.11 | 1284790.3.855_7.peg | -
GLU5K: glutamate 5-kinase | ATP + L-glutamate => ADP + L-Glutamate 5-phosphate | cytoplasm | 2.7.2.11 | 1284790.3.2627.peg | -
G5SDr: Glutamate-5-semialdehyde dehydrogenase, reversible | L-Glutamate 5-phosphate + proton + Nicotinamide adenine dinucleotide phosphate - reduced <=> L-Glutamate 5-semialdehyde + Nicotinamide adenine dinucleotide phosphate + hydrogenphosphate | cytoplasm | 1.2.1.41 | 1284790.3.2626.peg | -
ORNTAC: ornithine transacetylase | N(2)-acetyl-L-ornithine + L-glutamate <=> N-acetyl-L-glutamate(2-) + Ornithine | cytoplasm | 2.3.1.35 | 1284790.3.5231_17.peg or 1284790.3.856_17.peg | -
ACGK: acetylglutamate kinase | N-acetyl-L-glutamate(2-) + ATP => N-acetyl-L-gamma-glutamyl phosphate(3-) + ADP | cytoplasm | 2.7.2.8 | Y968_RS26255 or WP_002883014.1 or Y968_RS26255 or WP_002883014.1 | -
ARGAMDTR: L-Arginine:glycine amidinotransferase | 4-Aminobutanoate + L-arginine <=> 4-Guanidinobutanoate + Ornithine | cytoplasm | - | WP_002887897.1 or Y968_RS07220 or Y968_RS26285 or WP_002913732.1 or Y968_RS11680 | -
4GBTAH: 4-Guanidinobutanoate amidinohydrolase | 4-Guanidinobutanoate + Water <=> 4-Aminobutanoate + Urea | cytoplasm | - | WP_002920241.1 or Y968_RS02325 or Y968_RS15185 or WP_002894156.1 or Y968_RS22395 | -
UREA: urease | Water + 2 proton + Urea => Carbon dioxide + 2 Ammonium | cytoplasm | 3.5.1.5 | (Y968_RS03795 and Y968_RS03805 and Y968_RS03800) or ((WP_002916877.1 or Y968_RS03780) and (Y968_RS03785 or WP_004150924.1) and (WP_002916869.1 or Y968_RS03810) and Y968_RS03790) | -
ADMDC: Adenosylmethionine Decarboxylase | S-Adenosyl-L-methionine + proton => S-Adenosylmethioninamine + Carbon dioxide | cytoplasm | 4.1.1.50 | Y968_RS12260 | -
ALPHNH: allophanate hydrolase | Allophanate + Water + 3 proton => 2 Carbon dioxide + 2 Ammonium | cytoplasm | 3.5.1.54 | Y968_RS15645 and Y968_RS15640 | -
AMID: amidase | 4-Guanidinobutanamide + Water => 4-Guanidinobutanoate + Ammonium | cytoplasm | 3.5.1.4 | Y968_RS15325 or Y968_RS12815 | -
AMID2: amidase | Water + 2-Phenylacetamide => Ammonium + phenylacetate | cytoplasm | 3.5.1.4 | Y968_RS12815 or Y968_RS15325 | -
AMID4: amidase | Acetamide + Water => Acetate + Ammonium | cytoplasm | 3.5.1.4 | Y968_RS12815 or Y968_RS15325 | -
AMID5: amidase | Acrylamide + Water => acrylate + Ammonium | cytoplasm | 3.5.1.4 | Y968_RS12815 or Y968_RS15325 | -
ARGDC: arginine decarboxylase | L-arginine + proton => agmatinium(2+) + Carbon dioxide | cytoplasm | 4.1.1.19 | Y968_RS04515 or WP_002916576.1 | -
AGMT: agmatinase | agmatinium(2+) + Water => Putrescine + Urea | cytoplasm | 3.5.3.11 | WP_002916572.1 or WP_004151024.1 or Y968_RS04520 | -
PSCNABT: Spermidine:putrescine 4-aminobutyltransferase | Putrescine + Spermidine <=> trimethylenediaminium + Homospermidine | cytoplasm | - | Y968_RS26330 | -
PTRCABT: Putrescine:putrescine 4-aminobutyltransferase (ammonia-forming) | 2 Putrescine <=> Homospermidine + Ammonium | cytoplasm | - | Y968_RS26330 | -
PTRCTA: Putrescine Transaminase | 2-Oxoglutarate + Putrescine => 4-Aminobutanal + L-glutamate | cytoplasm | 2.6.1.29 | Y968_RS03615 or WP_004174227.1 | -
ARGR: Arginine racemase | L-arginine <=> D-arginine | cytoplasm | - | Y968_RS09055 | -
AST: Arginine succinyltransferase | L-arginine + Succinyl-CoA => Coenzyme A + proton + N2-Succinyl-L-arginine | cytoplasm | 2.3.1.109 | Y968_RS18440 or WP_002901491.1 or Y968_RS19695 or WP_002902981.1 | -
SADH: Succinylarginine dihydrolase | 2 Water + 2 proton + N2-Succinyl-L-arginine => Carbon dioxide + 2 Ammonium + N2-Succinyl-L-ornithine | cytoplasm | 2.6.1.69 | WP_002901534.1 or Y968_RS19705 or Y968_RS18450 or WP_002903055.1 | -
SOTA: Succinylornithine transaminase | 2-Oxoglutarate + N2-Succinyl-L-ornithine => L-glutamate + N2-Succinyl-L-glutamate 5-semialdehyde | cytoplasm | 2.6.1.81 | Y968_RS19690 or Y968_RS18435 | -
SGSAD: Succinylglutamic semialdehyde dehydrogenase | Water + Nicotinamide adenine dinucleotide + N2-Succinyl-L-glutamate 5-semialdehyde => 2 proton + Nicotinamide adenine dinucleotide - reduced + N2-Succinyl-L-glutamate | cytoplasm | 1.2.1.71 | Y968_RS19700 or Y968_RS18445 | -
SGDS: Succinylglutamate desuccinylase | Water + N2-Succinyl-L-glutamate => L-glutamate + Succinate | cytoplasm | 3.5.1.96 | WP_002901538.1 or WP_002903056.1 or Y968_RS19710 or Y968_RS18455 or Y968_RS18455 or Y968_RS19710 or WP_002903056.1 or WP_002901538.1 | -
CRTNIH: Creatinine iminohydrolase | creatinine + Water + proton <=> N-Methylhydantoin + Ammonium | cytoplasm | - | WP_002912441.1 or Y968_RS18715 or WP_002901778.1 | -
EHGLAT: L-Erythro-4-Hydroxyglutamate:2-Oxoglutarate Aminotransferase | 2-Oxoglutarate + erythro-4-hydroxy-L-glutamate(1-) => 4-hydroxy-2-oxoglutarate(2-) + L-glutamate | cytoplasm | 2.6.1.1 | Y968_RS13860 or Y968_RS14875 or Y968_RS14880 or Y968_RS19410 or Y968_RS16950 | -
DDPGA: 2-dehydro-3-deoxy-phosphogluconate aldolase | 4-hydroxy-2-oxoglutarate(2-) <=> glyoxylate + Pyruvate | cytoplasm | 4.1.2.14 | (Y968_RS23980 and (Y968_RS23980 or Y968_RS10545)) or Y968_RS23980 or Y968_RS10545 | -
GGGABADr: gamma-glutamyl-gamma aminobutyric acid dehydrogenase | gamma-glutamyl-gamma-butyraldehyde + Water + Nicotinamide adenine dinucleotide phosphate <=> gamma-glutamyl-gamma aminobutyric acid + 2 proton + Nicotinamide adenine dinucleotide phosphate - reduced | cytoplasm | 1.2.1.- | Y968_RS17445 or Y968_RS21135 or WP_002920570.1 or WP_002913227.1 or WP_004884666.1 or Y968_RS02085 | -
GGGABARr: Gamma-glutamyl-gamma aminobutyric acid dehydrogenase, NAD | gamma-glutamyl-gamma-butyraldehyde + Water + Nicotinamide adenine dinucleotide <=> gamma-glutamyl-gamma aminobutyric acid + 2 proton + Nicotinamide adenine dinucleotide - reduced | cytoplasm | 1.2.1.- | Y968_RS17445 or Y968_RS21135 or WP_002913227.1 or WP_002920570.1 or Y968_RS02085 or WP_004884666.1 | -
MTAN: methylthioadenosine nucleosidase | 5-Methylthioadenosine + Water => 5-Methylthio-D-ribose + Adenine | cytoplasm | 3.2.2.16 | Y968_RS12515 and Y968_RS12515 | -
MTRK: 5-methylthioribose kinase | 5-Methylthio-D-ribose + ATP => 5-Methylthio-5-deoxy-D-ribose 1-phosphate + ADP + proton | cytoplasm | 2.7.1.100 | Y968_RS15155 or WP_004198308.1 | -
MTRI: 5-Methylthioribose-1-Phosphate Isomerase | 5-Methylthio-5-deoxy-D-ribose 1-phosphate <=> 5-Methylthio-5-deoxy-D-ribulose 1-phosphate | cytoplasm | 5.3.1.23 | Y968_RS15160 | -
MDRPD: 5-Methylthio-5-Deoxy-D-Ribulose 1-Phosphate Dehydratase | 5-Methylthio-5-deoxy-D-ribulose 1-phosphate => 2,3-diketo-5-methylthio-1-phosphopentane + Water | cytoplasm | 4.2.1.109 | Y968_RS15200 | -
P5CRyr: L-ProlineNADP+ 5-oxidoreductase | Nicotinamide adenine dinucleotide phosphate + L-proline <=> 1-Pyrroline-5-carboxylate + 2 proton + Nicotinamide adenine dinucleotide phosphate - reduced | cytoplasm | 1.5.1.2 | Y968_RS13320 or WP_002890227.1 | -
PRO1x: L-ProlineNAD+ 5-Oxidoreductase | Nicotinamide adenine dinucleotide + L-proline => 1-Pyrroline-5-carboxylate + 2 proton + Nicotinamide adenine dinucleotide - reduced | cytoplasm | 1.5.1.2, 1.5.99.8 | Y968_RS13320 or WP_002890227.1 | -
PROD2: Proline Dehydrogenase | Flavin adenine dinucleotide oxidized + L-proline => 1-Pyrroline-5-carboxylate + Flavin adenine dinucleotide reduced + proton | cytoplasm | 1.5.-.-, 1.5.99.8 | Y968_RS17555 | -
PROD3: Proline dehydrogenase (trans-4-Hydroxy-L-proline) | trans-4-hydroxy-L-proline + Flavin adenine dinucleotide oxidized <=> L-1-Pyrroline-3-hydroxy-5-carboxylate + Flavin adenine dinucleotide reduced + proton | cytoplasm | 1.5.99.8 | Y968_RS17555 | -
GSPMDA: Glutathionylspermidine amidase | Glutathionylspermidine + Water => Reduced glutathione + Spermidine | cytoplasm | 3.5.1.78 | Y968_RS04045 or Y968_RS11305 | -
GSPMDS: Glutathionylspermidine synthetase | ATP + Reduced glutathione + Spermidine => ADP + Glutathionylspermidine + proton + hydrogenphosphate | cytoplasm | 6.3.1.8 | Y968_RS04045 | -
SPMDAT1: Spermidine acetyltransferase | Acetyl-CoA + Spermidine => N(1)-acetylspermidinium(2+) + Coenzyme A + proton | cytoplasm | 2.3.1.57 | WP_002903719.1 or Y968_RS20120 | -
SPMDAT2: Spermidine acetyltransferase (N8) | Acetyl-CoA + Spermidine => Coenzyme A + proton + N(8)-acetylspermidinium(2+) | cytoplasm | 2.3.1.57, 2.6.1.29 | Y968_RS20120 or WP_002903719.1 | -